One subsystem of SRR9274667.asm1 (Gibbons-Lab/2021_microbiome_course_data), a genome-scale metabolic model of an organism or community that the file does not name: 6 reactions and 4 genes.
The model file names no subsystems; reactions are grouped by the subsystem or pathway that their identifiers have in BiGG, VMH, KEGG or MetaCyc, so a group may be only a fragment of its pathway.

- 4-aminobenzoate-glutamate + H2O + H+ ⇌ 4-Aminobenzoate + D-Glutamate in the cytosol. DACL, no gene assigned.
- 2 Amino 4 hydroxy 6 hydroxymethyl 7 8 dihydropteridine + 4-Aminobenzoate → Dihydropteroate + H2O in the cytosol. Dihydropteroate synthase, encoded by k141_311_17.
- Folate + H+ + Nicotinamide adenine dinucleotide - reduced → 7,8-Dihydrofolate + Nicotinamide adenine dinucleotide in the cytosol. Dihydrofolate:NAD+ oxidoreductase (EC 1.5.1.3), encoded by k141_488_92.
- Dihydroneopterin → 2 Amino 4 hydroxy 6 hydroxymethyl 7 8 dihydropteridine + Glycolaldehyde in the cytosol. Dihydroneopterin aldolase, encoded by k141_239_13 or k141_488_19.
- Folate + 2 H+ + 2 Nicotinamide adenine dinucleotide - reduced → 2 Nicotinamide adenine dinucleotide + 5,6,7,8-Tetrahydrofolate in the cytosol. 5,6,7,8-Tetrahydrofolate:NAD+ oxidoreductase (EC 1.5.1.3), encoded by k141_488_92.
- Folate + 2 H+ + 2 Nicotinamide adenine dinucleotide phosphate - reduced → 2 Nicotinamide adenine dinucleotide phosphate + 5,6,7,8-Tetrahydrofolate in the cytosol. 5,6,7,8-Tetrahydrofolate:NADP+ oxidoreductase (EC 1.5.1.3), encoded by k141_488_92.

Genes: k141_488_92, k141_239_13, k141_488_19, k141_311_17

Subsystem: Folate biosynthesis